Generic genome-scale metabolic model of Homo sapiens (QuantitativeBiology/ai-hackathon-humangem): Vitamin A metabolism
Organism: Homo sapiens
10 reactions and 7 genes.

1. Lecithin Retinol Acyltransferase (MAR01501), EC 2.3.1.135
   PC-LD pool + retinol → 2-lysolecithin pool + retinyl-ester  (cytosol)
   Genes: LRAT
   Evidence: PMID 14596594, 1503811, 15474300
   MetaNetX MNXR101235

2. Lecithin Retinol Acyltransferase (11-Cis) (MAR01506), EC 1.14.14.1
   11-cis-retinol + PC-LD pool → 2-lysolecithin pool + retinyl-ester  (cytosol)
   Evidence: PMID 1503811
   MetaNetX MNXR101236

3. Lecithin Retinol Acyltransferase (9-Cis) (MAR01507), EC 5.4.99.7
   9-cis-retinol + PC-LD pool → 2-lysolecithin pool + fatty acid 9-cis-retinol  (cytosol)
   Evidence: PMID 1503811
   MetaNetX MNXR101238

4. Retinol Dehydrogenase (9-Cis, NADPH) (MAR01690), EC 1.1.1.105
   9-cis-retinol + NADP+ → 9-cis-retinal + H+ + NADPH  (cytosol)
   Genes: RDH11 or RDH8 or RDH12 or RDH13 or RDH14
   Evidence: PMID 12226107, 12372410, 12435598, 1503811, 15258582, 15322982
   Rhea 54917, 54916; KEGG R08383; MetaNetX MNXR103442

5. glutathione transferase (9-cis-retinal) (MAR02993), EC 2.5.1.18
   9-cis-retinal + H+ + NADPH + O2 → 4-OH-retinal + H2O + NADP+  (cytosol)
   Evidence: PMID 9647871
   MetaNetX MNXR103569

6. glutathione transferase (11-cis-retinal) (MAR02960), EC 2.5.1.18
   11-cis-retinal + H+ + NADPH + O2 → 4-OH-9-cis-retinal + H2O + NADP+  (cytosol)
   Evidence: PMID 9647871
   MetaNetX MNXR103567

7. Glucuronosyltransferase (MAR03031), EC 2.4.1.17
   UDP-glucuronate + Rac-5,6-Epoxy-Retinoate → rac-5,6-epoxy-retinoyl-beta-D-glucuronide + UDP  (cytosol)
   Genes: UGT1A1
   Evidence: PMID 10702251
   MetaNetX MNXR103625

8. prostaglandin-endoperoxide synthase (Vitamin A2) (MAR03036), EC 1.14.99.1
   H2O + 2 NAD+ + Vitamin A2 ⇌ 3 H+ + 2 NADH + All-Trans-3,4-Didehydroretinoate  (cytosol)
   Evidence: PMID 9647871
   MetaNetX MNXR103629

9. catechol O-methyltransferase (13,14-Epoxy-Retinol) (MAR03041), EC 2.1.1.6
   13,14-Epoxy-Retinol ⇌ 14-Hydroxy-4,14-Retro-Retinol  (cytosol)
   Evidence: PMID 9647871
   MetaNetX MNXR103640

10. 13,14-Epoxy-Retinol hydrolysis (MAR03131)
   H2O + 13,14-Epoxy-Retinol ⇌ 13,14-Dihydroxy-Retinol  (cytosol)
   Evidence: PMID 7642543
   MetaNetX MNXR103679